# Fatty acid degradation - Streptococcus agalactiae 09mas018883
KEGG pathway sagm00071
Organism: Streptococcus agalactiae 09mas018883 (Prokaryotes > Bacteria > Bacilli > Streptococcus)
Genes are placed on KEGG's reference pathway by orthology. The organism may not use every step.
Class: Metabolism > Lipid metabolism

Reactions
- (S)-3-Hydroxyhexadecanoyl-CoA <=> 3-Oxopalmitoyl-CoA. (S)-3-Hydroxyhexadecanoyl-CoA + NAD+ <=> 3-Oxopalmitoyl-CoA + NADH + H+ (R04737, EC 1.1.1.35). Catalysed by 3-hydroxyacyl-CoA dehydrogenase: 3-hydroxybutyryl-CoA dehydrogenase (BSA_17310).
- (S)-3-Hydroxytetradecanoyl-CoA <=> 3-Oxotetradecanoyl-CoA. (S)-3-Hydroxytetradecanoyl-CoA + NAD+ <=> 3-Oxotetradecanoyl-CoA + NADH (R04739, EC 1.1.1.35). Catalysed by 3-hydroxyacyl-CoA dehydrogenase: 3-hydroxybutyryl-CoA dehydrogenase.
- (S)-3-Hydroxydodecanoyl-CoA <=> 3-Oxododecanoyl-CoA. (S)-3-Hydroxydodecanoyl-CoA + NAD+ <=> 3-Oxododecanoyl-CoA + NADH + H+ (R04741, EC 1.1.1.35). Catalysed by 3-hydroxyacyl-CoA dehydrogenase: 3-hydroxybutyryl-CoA dehydrogenase.
- (S)-Hydroxydecanoyl-CoA <=> 3-Oxodecanoyl-CoA. (S)-Hydroxydecanoyl-CoA + NAD+ <=> 3-Oxodecanoyl-CoA + NADH + H+ (R04743, EC 1.1.1.35). Catalysed by 3-hydroxyacyl-CoA dehydrogenase: 3-hydroxybutyryl-CoA dehydrogenase.
- (S)-3-Hydroxyoctanoyl-CoA <=> 3-Oxooctanoyl-CoA. (S)-3-Hydroxyoctanoyl-CoA + NAD+ <=> 3-Oxooctanoyl-CoA + NADH + H+ (R04745, EC 1.1.1.35). Catalysed by 3-hydroxyacyl-CoA dehydrogenase: 3-hydroxybutyryl-CoA dehydrogenase.
- (S)-Hydroxyhexanoyl-CoA <=> 3-Oxohexanoyl-CoA. (S)-Hydroxyhexanoyl-CoA + NAD+ <=> 3-Oxohexanoyl-CoA + NADH + H+ (R04748, EC 1.1.1.35). Catalysed by 3-hydroxyacyl-CoA dehydrogenase: 3-hydroxybutyryl-CoA dehydrogenase.
- 3-Oxohexanoyl-CoA <=> Butanoyl-CoA + Acetyl-CoA. Acetyl-CoA + Butanoyl-CoA <=> CoA + 3-Oxohexanoyl-CoA (R01177, EC 2.3.1.9). Catalysed by acetyl-CoA C-acetyltransferase: BSA_5560.
- (S)-3-Hydroxybutanoyl-CoA <=> Acetoacetyl-CoA. (S)-3-Hydroxybutanoyl-CoA + NAD+ <=> Acetoacetyl-CoA + NADH + H+ (R01975, EC 1.1.1.35). Catalysed by 3-hydroxyacyl-CoA dehydrogenase: 3-hydroxybutyryl-CoA dehydrogenase.
- Acetoacetyl-CoA <=> Acetyl-CoA. 2 Acetyl-CoA <=> CoA + Acetoacetyl-CoA (R00238, EC 2.3.1.9). Catalysed by acetyl-CoA C-acetyltransferase: BSA_5560.
- Hexadecanoic acid <=> Palmitoyl-CoA. ATP + Hexadecanoic acid + CoA <=> AMP + Palmitoyl-CoA + Diphosphate (R01280, EC 6.2.1.3). Catalysed by long-chain-fatty-acid---CoA ligase: BSA_5570.
- Primary alcohol <=> Aldehyde. Primary alcohol + NAD+ <=> Aldehyde + NADH + H+ (R00623, EC 1.1.1.1). Catalysed by acetaldehyde dehydrogenase / alcohol dehydrogenase: Alcohol dehydrogenase (BSA_860); alcohol dehydrogenase, propanol-preferring: BSA_870.

Modules complete in this genome
- beta-Oxidation, acyl-CoA synthesis (M00086)
